One subsystem of UTI89 (AuReMe/MeneVal), a genome-scale metabolic model of an organism or community that the file does not name: 5 reactions and 10 genes.

1. penicillin-binding protein 1A
   2 ditrans,octacis-undecaprenyldiphospho-N-acetyl-(N-acetylglucosaminyl)muramoyl-L-alanyl-γ-D-isoglutaminyl-N-(β-D-asparaginyl)-L-lysyl-D-alanyl-D-alanine -> H+ + di-trans,octa-cis-undecaprenyl diphosphate + a peptidoglycan dimer (E. faeciums)  (cytosol)
   Genes: (UTI89_C0093) or (UTI89_C0164) or (UTI89_C3644) or (UTI89_C3894)

2. hypothetical protein
   H+ + 2 a peptidoglycan dimer (E. faeciums) -> a peptidoglycan tetramer with a D,D cross-link (Enterococcus faecium) + D-alanine  (cytosol)
   Genes: (UTI89_C0842) or (UTI89_C0634) or (UTI89_C3615) or (UTI89_C2208)

3. phospho-N-acetylmuramoyl-pentapeptide- transferase
   UDP-N-acetyl-α-D-muramoyl-L-alanyl-γ-D-glutamyl-L-lysyl-D-alanyl-D-alanine + di-trans,octa-cis-undecaprenyl phosphate <-> undecaprenyl-diphospho-N-acetylmuramoyl-L-alanyl-γ-D-glutamyl-L-lysyl- D-alanyl-D-alanine + UMP  (cytosol)
   Genes: UTI89_C0096

4. UDP-N-acetylglucosamine--N-acetylmuramyl- (pentapeptide) pyrophosphoryl-undecaprenol N-acetylglucosamine transferase
   undecaprenyl-diphospho-N-acetylmuramoyl-L-alanyl-γ-D-glutamyl-L-lysyl- D-alanyl-D-alanine + UDP-N-acetyl-α-D-glucosamine -> H+ + ditrans,octacis-undecaprenyldiphospho-N-acetyl-(N-acetyl-β-D-glucosaminyl)muramoyl-L-alanyl-γ-D-glutamyl-L-lysyl-D-alanyl-D-alanine + UDP  (cytosol)
   Genes: UTI89_C0099

5. penicillin-binding protein 1A
   a peptidoglycan with (L-alanyl-γ-D-glutamyl-L-lysyl-D-alanyl-D-alanine) pentapeptide + ditrans,octacis-undecaprenyldiphospho-N-acetyl-(N-acetyl-β-D-glucosaminyl)muramoyl-L-alanyl-γ-D-glutamyl-L-lysyl-D-alanyl-D-alanine -> di-trans,octa-cis-undecaprenyl diphosphate + a peptidoglycan with (L-alanyl-γ-D-glutamyl-L-lysyl-D-alanyl-D-alanine) pentapeptide  (cytosol)
   Genes: (UTI89_C0164) or (UTI89_C3644) or (UTI89_C0093) or (UTI89_C3894)

Genes: UTI89_C0093, UTI89_C0164, UTI89_C3644, UTI89_C3894, UTI89_C0842, UTI89_C0634, UTI89_C3615, UTI89_C2208, UTI89_C0096, UTI89_C0099

Subsystem: peptidoglycan biosynthesis IV (Enterococcus faecium)